fatty acid biosynthesis initiation I in an organism or community that the file does not name
Subsystem of DP (cumbof/muODE), a genome-scale metabolic model of an organism or community that the file does not name. It holds 11 reactions and 7 genes.

1. dTDP-4-amino-4,6-dideoxy-D-glucose acetyltransferase, EC 4.6.1.12
   Acetyl-CoA + dTDP-4-amino-4,6-dideoxy-D-galactose -> H+ + CoA + dTDP-4-acetamido-4,6-dideoxy-D-galactose  (cytosol)
   Genes: DS996354_1_41
   KEGG R10142; MetaNetX MNXR104757

2. Octanoyl-[acyl-carrier protein]:malonyl-[acyl-carrier-protein] C-acyltransferase (decarboxylating), EC 2.3.1.85, 2.3.1.86
   H+ + Octanoyl-ACP + Malonyl-acyl-carrierprotein- -> CO2 + 3-oxodecanoyl-acp + ACP  (cytosol)
   Genes: DS996351_1_159 or DS996351_1_162 or DS996354_1_40 or DS996359_1_150 or DS996359_1_69
   KEGG R04960; MetaNetX MNXR109251

3. acetyl-CoA:[acyl-carrier-protein] S-acetyltransferase, EC 2.3.1.85, 2.3.1.86
   Acetyl-CoA + ACP <-> CoA + Acetyl-ACP  (cytosol)
   Genes: DS996351_1_162 or DS996351_1_210 or DS996354_1_40 or DS996359_1_150 or DS996359_1_69
   KEGG R01624; MetaNetX MNXR95376

4. Acyl-[acyl-carrier-protein]:malonyl-[acyl-carrier-protein] C-acyltransferase (decarboxylating), EC 2.3.1.85, 2.3.1.86
   H+ + Malonyl-acyl-carrierprotein- + Acetyl-ACP -> CO2 + Acetoacetyl-ACP + ACP  (cytosol)
   Genes: DS996351_1_159 or DS996351_1_162 or DS996354_1_40 or DS996359_1_150 or DS996359_1_69
   KEGG R04355; MetaNetX MNXR100912

5. Malonyl-CoA:[acyl-carrier-protein] S-malonyltransferase, EC 2.3.1.85, 2.3.1.86
   Malonyl-CoA + ACP -> CoA + Malonyl-acyl-carrierprotein-  (cytosol)
   Genes: DS996351_1_210 or DS996354_1_40 or DS996359_1_150 or DS996359_1_69
   KEGG R01626; MetaNetX MNXR101421

6. Tetradecanoyl-[acyl-carrier protein]:malonyl-[acyl-carrier-protein] C-acyltransferase (decarboxylating), EC 2.3.1.85, 2.3.1.86
   H+ + Myristoyl-ACP + Malonyl-acyl-carrierprotein- -> CO2 + 3-oxohexadecanoyl-acp + ACP  (cytosol)
   Genes: DS996351_1_159 or DS996351_1_162 or DS996354_1_40 or DS996359_1_150 or DS996359_1_69
   KEGG R04968; MetaNetX MNXR109257

7. dodecanoyl-[acyl-carrier-protein]:malonyl-[acyl-carrier-protein] C-acyltransferase (decarboxylating), EC 2.3.1.85, 2.3.1.86
   H+ + Dodecanoyl-ACP + Malonyl-acyl-carrierprotein- -> CO2 + 3-oxotetradecanoyl-acp + ACP  (cytosol)
   Genes: DS996351_1_159 or DS996351_1_162 or DS996354_1_40 or DS996359_1_150 or DS996359_1_69
   KEGG R04726; MetaNetX MNXR109082

8. butyryl-[acyl-carrier protein]:malonyl-[acyl-carrier-protein] C-acyltransferase (decarboxylating), EC 2.3.1.85, 2.3.1.86
   H+ + Butyryl-ACP + Malonyl-acyl-carrierprotein- -> CO2 + 3-Oxohexanoyl-[acp] + ACP  (cytosol)
   Genes: DS996351_1_159 or DS996351_1_162 or DS996354_1_40 or DS996359_1_150 or DS996359_1_69
   KEGG R04952; MetaNetX MNXR109245

9. Decanoyl-[acyl-carrier protein]:malonyl-[acyl-carrier-protein] C-acyltransferase (decarboxylating), EC 2.3.1.85, 2.3.1.86
   H+ + Decanoyl-ACP + Malonyl-acyl-carrierprotein- -> CO2 + 3-oxododecanoyl-acp + ACP  (cytosol)
   Genes: DS996351_1_159 or DS996351_1_162 or DS996354_1_40 or DS996359_1_150 or DS996359_1_69
   KEGG R04963; MetaNetX MNXR109254

10. hexanoyl-[acyl-carrier protein]:malonyl-[acyl-carrier-protein] C-acyltransferase (decarboxylating), EC 2.3.1.85, 2.3.1.86
   H+ + Hexanoyl-ACP + Malonyl-acyl-carrierprotein- -> CO2 + 3-oxooctanoyl-acp + ACP  (cytosol)
   Genes: DS996351_1_159 or DS996351_1_162 or DS996354_1_40 or DS996359_1_150 or DS996359_1_69
   KEGG R04957; MetaNetX MNXR109248

11. beta-ketoacyl-ACP synthase (2), EC 2.3.1.180
   H+ + Acetyl-CoA + Malonyl-acyl-carrierprotein- -> CO2 + CoA + Acetoacetyl-ACP  (cytosol)
   Genes: DS996351_1_162
   KEGG R10707; MetaNetX MNXR100913